AGORA2 Escherichia coli KTE133: Pyrimidine synthesis
Organism: Escherichia coli KTE133
23 reactions and 21 genes.

- 2 ATP + L-glutamine + H2O + Bicarbonate → 2 ADP + Carbamoyl phosphate + L-glutamate + 2 H+ + phosphate in the cytosol. Carbamoyl-Phosphate Synthase (Glutamine-Hydrolysing) (EC 6.3.5.5), encoded by 1169386.3.69_4.peg or 1169386.3.70_1.peg.
- L-aspartate + Carbamoyl phosphate → N-Carbamoyl-L-aspartate + H+ + phosphate in the cytosol. aspartate carbamoyltransferase (EC 2.1.3.2), encoded by 1169386.3.4489_5.peg.
- (S)-dihydroorotate + H2O ⇌ N-Carbamoyl-L-aspartate + H+ in the cytosol. Dihydroorotase (EC 3.5.2.3), encoded by 1169386.3.1160_6.peg.
- ATP + L-glutamine + H2O + UTP → ADP + CTP + L-glutamate + 2 H+ + phosphate in the cytosol. CTP Synthase (Glutamine) (EC 6.3.4.2), encoded by 1169386.3.2876_19.peg.
- (S)-dihydroorotate + Ubiquinone-8 → Orotate + Ubiquinol-8 in the cytosol. dihydoorotic acid dehydrogenase (quinone8) (EC 1.3.5.2), encoded by 1169386.3.1036_7.peg.
- Orotate + 5-Phospho-alpha-D-ribose 1-diphosphate → Orotidine 5-phosphate + Diphosphate in the cytosol. Orotidine-5-phosphate pyrophosphate phosphoribosyltransferase (EC 2.4.2.10), encoded by 1169386.3.3826_13.peg.
- H+ + Orotidine 5-phosphate → CO2 + UMP in the cytosol. Orotidine-5-Phosphate Decarboxylase (EC 4.1.1.23), encoded by 1169386.3.1433_14.peg.
- (S)-dihydroorotate + Menaquinone 8 → Menaquinol 8 + Orotate in the cytosol. dihydroorotic acid (menaquinone-8) (EC 1.3.5.2), encoded by 1169386.3.1036_7.peg.
- ATP + Uridine → ADP + H+ + UMP in the cytosol. Uridine Kinase (ATP:Uridine) (EC 2.7.1.213, 2.7.1.48), encoded by WIW_RS12310 or WP_001295424.1 or (WIW_RS09070 or WP_001350149.1).
- Cytidine + dCTP → CMP + dCDP + H+ in the cytosol. cytidine kinase (dCTP:Cytidine) (EC 2.7.1.48), encoded by WIW_RS12310 or (WIW_RS09070 or WP_001350149.1).
- Cytidine + dUTP → CMP + dUDP + H+ in the cytosol. cytidine kinase (dUTP:Cytidine) (EC 2.7.1.48), encoded by WIW_RS12310 or (WP_001350149.1 or WIW_RS09070).
- Cytidine + dATP → CMP + dADP + H+ in the cytosol. cytidine kinase (dATP:Cytidine) (EC 2.7.1.48), encoded by WIW_RS12310 or (WP_001350149.1 or WIW_RS09070).
- Cytidine + dGTP → CMP + dGDP + H+ in the cytosol. cytidine kinase (dGTP:Cytidine) (EC 2.7.1.48), encoded by WIW_RS12310 or (WIW_RS09070 or WP_001350149.1).
- Cytidine + dTTP → CMP + dTDP + H+ in the cytosol. cytidine kinase (dTTP:Cytidine) (EC 2.7.1.48), encoded by WIW_RS12310 or (WP_001350149.1 or WIW_RS09070).
- GTP + Uridine → GDP + H+ + UMP in the cytosol. uridine kinase (GTP:Uridine) (EC 2.7.1.48), encoded by WIW_RS12310 or WP_001295424.1 or (WIW_RS09070 or WP_001350149.1).
- ITP(3-) + Uridine → H+ + IDP(3-) + UMP in the cytosol. uridine kinase (ITP:Uridine) (EC 2.7.1.48), encoded by WIW_RS12310 or WP_001295424.1 or (WP_001350149.1 or WIW_RS09070).
- Uridine + UTP → H+ + UDP + UMP in the cytosol. uridine kinase (UTP:Uridine) (EC 2.7.1.48), encoded by WIW_RS12310 or (WIW_RS09070 or WP_001350149.1).
- dCTP + Uridine → dCDP + H+ + UMP in the cytosol. uridine kinase (dCTP:Uridine) (EC 2.7.1.48), encoded by WIW_RS12310 or (WIW_RS09070 or WP_001350149.1).
- dUTP + Uridine → dUDP + H+ + UMP in the cytosol. uridine kinase (dUTP:Uridine) (EC 2.7.1.48), encoded by WIW_RS12310 or (WP_001350149.1 or WIW_RS09070).
- dATP + Uridine → dADP + H+ + UMP in the cytosol. uridine kinase (dATP:Uridine) (EC 2.7.1.48), encoded by WIW_RS12310 or (WIW_RS09070 or WP_001350149.1).
- dGTP + Uridine → dGDP + H+ + UMP in the cytosol. uridine kinase (dGTP:Uridine) (EC 2.7.1.48), encoded by WIW_RS12310 or (WP_001350149.1 or WIW_RS09070).
- dTTP + Uridine → dTDP + H+ + UMP in the cytosol. uridine kinase (dTTP:Uridine) (EC 2.7.1.48), encoded by WIW_RS12310 or (WP_001350149.1 or WIW_RS09070).
- alpha-D-Ribose 5-phosphate + uracil ⇌ H2O + Pseudouridine 5-phosphate in the cytosol. yUMP synthetase (EC 4.2.1.70), encoded by (WIW_RS06990 and WIW_RS11105) or (WIW_RS16195 and WIW_RS17070 and (WIW_RS09925 or WP_000079112.1) and WIW_RS22500 and WIW_RS17315 and WIW_RS11765).

Genes: 1169386.3.4489_5.peg, 1169386.3.69_4.peg, 1169386.3.70_1.peg, 1169386.3.2876_19.peg, 1169386.3.1036_7.peg, 1169386.3.1160_6.peg, 1169386.3.1433_14.peg, 1169386.3.3826_13.peg, WIW_RS12310, WP_001295424.1, WIW_RS09070, WP_001350149.1, WIW_RS06990, WIW_RS11105, WIW_RS16195, WIW_RS17070, WIW_RS09925, WP_000079112.1, WIW_RS22500, WIW_RS17315, WIW_RS11765